KBase model GCF_000220645.1: Propanoate metabolism
Organism: Methanococcus maripaludis X1
3 reactions and 1 gene.
The model file names no subsystems; reactions are grouped by the subsystem or pathway that their identifiers have in BiGG, VMH, KEGG or MetaCyc, so a group may be only a fragment of its pathway.

1. ATP:propanoate adenylyltransferase (rxn00986_c0), EC 6.2.1.1, 6.2.1.17
   PPi + Propionyladenylate -> ATP + Propionate  (cytosol)
   Genes: acs

2. Propanoate:CoA ligase (ADP-forming) (rxn00669_c0), EC 6.2.1.13
   ATP + CoA + Propionate <-> ADP + Phosphate + Propionyl-CoA  (cytosol)
   Genes: acs

3. Propionyladenylate:CoA propionyltransferase (rxn00675_c0), EC 6.2.1.1, 6.2.1.17
   CoA + Propionyladenylate -> AMP + H+ + Propionyl-CoA  (cytosol)
   Genes: acs